iJO1366 (benit005/ADI_pathway): Glycerophospholipid metabolism (part 2 of 2)
Organism: Escherichia coli str. K-12 substr. MG1655
248 reactions and 26 genes.
The model file names no subsystems; reactions are grouped by the subsystem or pathway that their identifiers have in BiGG, VMH, KEGG or MetaCyc, so a group may be only a fragment of its pathway.

- Applipoprotein + Phosphatidylethanolamine (dihexadecanoyl, n-C16:0) -> 2-Acyl-sn-glycero-3-phosphoethanolamine (n-C16:0) + Lipoprotein in the periplasm. Apolipoprotein N-acyltransferase (phosphatidylethanolamine, periplasm), encoded by lnt [b0657] and lpp [b1677]. MetaNetX MNXR95782.
- Acetol cytosol + H+ + NADH -> (R)-Propane-1,2-diol + NAD+ in the cytosol. Aldose reductase (acetol), encoded by gldA [b3945]. MetaNetX MNXR95790.
- Sn-Glycero-3-phosphocholine + H2O -> Choline + Glycerol 3-phosphate + H+ in the cytosol. Glycerophosphodiester phosphodiesterase (Glycerophosphocholine) (EC 3.1.4.46, 3.1.4.2), encoded by ugpQ [b3449]. Rhea 16061, 16063; KEGG R01030; MetaNetX MNXR100410.
- Sn-Glycero-3-phosphocholine + H2O -> Choline + Glycerol 3-phosphate + H+ in the periplasm. Glycerophosphodiester phosphodiesterase (Glycerophosphocholine) (EC 3.1.4.46, 3.1.4.2), encoded by glpQ [b2239]. Rhea 16061, 16063; KEGG R01030; MetaNetX MNXR100410.
- Glycerophosphoserine + H2O -> Glycerol 3-phosphate + H+ + L-Serine in the cytosol. Glycerophosphodiester phosphodiesterase (Glycerophosphoserine) (EC 3.1.4.46), encoded by ugpQ [b3449]. Rhea 29877, 29875; MetaNetX MNXR100412.
- Glycerophosphoserine + H2O -> Glycerol 3-phosphate + H+ + L-Serine in the periplasm. Glycerophosphodiester phosphodiesterase (Glycerophosphoserine) (EC 3.1.4.46), encoded by glpQ [b2239]. Rhea 29877, 29875; MetaNetX MNXR100412.
- Sn-Glycero-3-phospho-1-inositol + H2O -> Glycerol 3-phosphate + H+ + Myo-Inositol in the cytosol. Glycerophosphodiester phosphodiesterase (Glycerophosphoinositol) (EC 3.1.4.44), encoded by ugpQ [b3449]. Rhea 16502, 16501; KEGG R01193; MetaNetX MNXR100414.
- Sn-Glycero-3-phospho-1-inositol + H2O -> Glycerol 3-phosphate + H+ + Myo-Inositol in the periplasm. Glycerophosphodiester phosphodiesterase (Glycerophosphoinositol) (EC 3.1.4.44), encoded by glpQ [b2239]. Rhea 16502, 16501; KEGG R01193; MetaNetX MNXR100414.
- 2-dodecanoyl-sn-glycerol 3-phosphate + H2O -> Dodecanoate (n-C12:0) + Glycerol 3-phosphate + 2 H+ in the cytosol. Lysophospholipase L2 (2-acylglycerophosphotidate, n-C12:0) (EC 3.1.1.5), encoded by pldB [b3825]. MetaNetX MNXR101162.
- 2-tetradecanoyl-sn-glycerol 3-phosphate + H2O -> Glycerol 3-phosphate + 2 H+ + Tetradecanoate (n-C14:0) in the cytosol. Lysophospholipase L2 (2-acylglycerophosphotidate, n-C14:0) (EC 3.1.1.5), encoded by pldB [b3825]. MetaNetX MNXR101163.
- 2-tetradec-7-enoyl-sn-glycerol 3-phosphate + H2O -> Glycerol 3-phosphate + 2 H+ + Tetradecenoate (n-C14:1) in the cytosol. Lysophospholipase L2 (2-acylglycerophosphotidate, n-C14:1) (EC 3.1.1.5), encoded by pldB [b3825]. MetaNetX MNXR101164.
- 2-hexadecanoyl-sn-glycerol 3-phosphate + H2O -> Glycerol 3-phosphate + 2 H+ + Hexadecanoate (n-C16:0) in the cytosol. Lysophospholipase L2 (2-acylglycerophosphotidate, n-C16:0) (EC 3.1.1.5), encoded by pldB [b3825]. MetaNetX MNXR101165.
- 2-hexadec-9-enoyl-sn-glycerol 3-phosphate + H2O -> Glycerol 3-phosphate + 2 H+ + Hexadecenoate (n-C16:1) in the cytosol. Lysophospholipase L2 (2-acylglycerophosphotidate, n-C16:1), encoded by pldB [b3825]. MetaNetX MNXR101166.
- 2-octadecanoyl-sn-glycerol 3-phosphate + H2O -> Glycerol 3-phosphate + 2 H+ + Octadecanoate (n-C18:0) in the cytosol. Lysophospholipase L2 (2-acylglycerophosphotidate, n-C18:0) (EC 3.1.1.5), encoded by pldB [b3825]. MetaNetX MNXR101167.
- 2-octadec-11-enoyl-sn-glycerol 3-phosphate + H2O -> Glycerol 3-phosphate + 2 H+ + Octadecenoate (n-C18:1) in the cytosol. Lysophospholipase L2 (2-acylglycerophosphotidate, n-C18:1), encoded by pldB [b3825]. MetaNetX MNXR101168.
- 2-Acyl-sn-glycero-3-phosphoethanolamine (n-C12:0) + H2O -> Dodecanoate (n-C12:0) + Sn-Glycero-3-phosphoethanolamine + H+ in the cytosol. Lysophospholipase L2 (2-acylglycerophosphoethanolamine, n-C12:0), encoded by pldB [b3825]. MetaNetX MNXR101183.
- 2-Acyl-sn-glycero-3-phosphoethanolamine (n-C14:0) + H2O -> Sn-Glycero-3-phosphoethanolamine + H+ + Tetradecanoate (n-C14:0) in the cytosol. Lysophospholipase L2 (2-acylglycerophosphoethanolamine, n-C14:0), encoded by pldB [b3825]. MetaNetX MNXR101184.
- 2-Acyl-sn-glycero-3-phosphoethanolamine (n-C14:1) + H2O -> Sn-Glycero-3-phosphoethanolamine + H+ + Tetradecenoate (n-C14:1) in the cytosol. Lysophospholipase L2 (2-acylglycerophosphoethanolamine, n-C14:1), encoded by pldB [b3825]. MetaNetX MNXR101185.
- 2-Acyl-sn-glycero-3-phosphoethanolamine (n-C16:0) + H2O -> Sn-Glycero-3-phosphoethanolamine + H+ + Hexadecanoate (n-C16:0) in the cytosol. Lysophospholipase L2 (2-acylglycerophosphoethanolamine, n-C16:0) (EC 3.1.1.5), encoded by pldB [b3825]. MetaNetX MNXR101186.
- 2-Acyl-sn-glycero-3-phosphoethanolamine (n-C16:1) + H2O -> Sn-Glycero-3-phosphoethanolamine + H+ + Hexadecenoate (n-C16:1) in the cytosol. Lysophospholipase L2 (2-acylglycerophosphoethanolamine, n-C16:1), encoded by pldB [b3825]. MetaNetX MNXR101187.
- 2-Acyl-sn-glycero-3-phosphoethanolamine (n-C18:0) + H2O -> Sn-Glycero-3-phosphoethanolamine + H+ + Octadecanoate (n-C18:0) in the cytosol. Lysophospholipase L2 (2-acylglycerophosphoethanolamine, n-C18:0) (EC 3.1.1.5), encoded by pldB [b3825]. MetaNetX MNXR101188.
- 2-Acyl-sn-glycero-3-phosphoethanolamine (n-C18:1) + H2O -> Sn-Glycero-3-phosphoethanolamine + H+ + Octadecenoate (n-C18:1) in the cytosol. Lysophospholipase L2 (2-acylglycerophosphoethanolamine, n-C18:1), encoded by pldB [b3825]. MetaNetX MNXR101189.
- 2-Acyl-sn-glycero-3-phosphoglycerol (n-C12:0) + H2O -> Dodecanoate (n-C12:0) + Glycerophosphoglycerol + H+ in the cytosol. Lysophospholipase L2 (2-acylglycerophosphoglycerol, n-C12:0), encoded by pldB [b3825]. MetaNetX MNXR101190.
- 2-Acyl-sn-glycero-3-phosphoglycerol (n-C14:0) + H2O -> Glycerophosphoglycerol + H+ + Tetradecanoate (n-C14:0) in the cytosol. Lysophospholipase L2 (2-acylglycerophosphoglycerol, n-C14:0), encoded by pldB [b3825]. MetaNetX MNXR101191.
- 2-Acyl-sn-glycero-3-phosphoglycerol (n-C14:1) + H2O -> Glycerophosphoglycerol + H+ + Tetradecenoate (n-C14:1) in the cytosol. Lysophospholipase L2 (2-acylglycerophosphoglycerol, n-C14:1), encoded by pldB [b3825]. MetaNetX MNXR101192.
- 2-Acyl-sn-glycero-3-phosphoglycerol (n-C16:0) + H2O -> Glycerophosphoglycerol + H+ + Hexadecanoate (n-C16:0) in the cytosol. Lysophospholipase L2 (2-acylglycerophosphoglycerol, n-C16:0), encoded by pldB [b3825]. MetaNetX MNXR101193.
- 2-Acyl-sn-glycero-3-phosphoglycerol (n-C16:1) + H2O -> Glycerophosphoglycerol + H+ + Hexadecenoate (n-C16:1) in the cytosol. Lysophospholipase L2 (2-acylglycerophosphoglycerol, n-C16:1), encoded by pldB [b3825]. MetaNetX MNXR101194.
- 2-Acyl-sn-glycero-3-phosphoglycerol (n-C18:0) + H2O -> Glycerophosphoglycerol + H+ + Octadecanoate (n-C18:0) in the cytosol. Lysophospholipase L2 (2-acylglycerophosphoglycerol, n-C18:0), encoded by pldB [b3825]. MetaNetX MNXR101195.
- 2-Acyl-sn-glycero-3-phosphoglycerol (n-C18:1) + H2O -> Glycerophosphoglycerol + H+ + Octadecenoate (n-C18:1) in the cytosol. Lysophospholipase L2 (2-acylglycerophosphoglycerol, n-C18:1), encoded by pldB [b3825]. MetaNetX MNXR101196.
- H2O + Phosphatidylethanolamine (dioctadec-11-enoyl, n-C18:1) -> 2-Acyl-sn-glycero-3-phosphoethanolamine (n-C18:1) + H+ + Octadecenoate (n-C18:1) in the periplasm. Phospholipase A1 (phosphatidylethanolamine, n-C18:1) (periplasm), encoded by pldA [b3821]. MetaNetX MNXR102980.
- H2O + Phosphatidylglycerophosphate (didodecanoyl, n-C12:0) -> Phosphatidylglycerol (didodecanoyl, n-C12:0) + Phosphate in the periplasm. Phosphatidylglycerol phosphate phosphatase (periplasm, n-C14:0) (EC 3.1.3.27), encoded by pgpA [b0418] or pgpB [b1278]. MetaNetX MNXR102560.
- 2 Phosphatidylglycerol (didodecanoyl, n-C12:0) <-> Cardiolipin (tetradodecanoyl, n-C12:0) + Glycerol in the periplasm. Cardiolipin synthase (periplasmic, n-C12:0), encoded by clsB [b0789] or clsA [b1249]. MetaNetX MNXR96781.
- Cardiolipin (tetradodecanoyl, n-C12:0) + H2O -> H+ + 1,2-didodecanoyl-sn-glycerol 3-phosphate + Phosphatidylglycerol (didodecanoyl, n-C12:0) in the periplasm. Cardiolipin hydrolase (periplasm, n-C12:0), no gene assigned. MetaNetX MNXR96774.
- H2O + 1,2-didodecanoyl-sn-glycerol 3-phosphate -> 1,2-Diacyl-sn-glycerol (didodecanoyl, n-C12:0) + Phosphate in the periplasm. Phosphatidate phosphatase (periplasmic, n-C12:0), encoded by pgpB [b1278]. MetaNetX MNXR102347.
- H2O + 1,2-didodecanoyl-sn-glycerol 3-phosphate -> 1-dodecanoyl-sn-glycerol 3-phosphate + Dodecanoate (n-C12:0) + H+ in the periplasm. Phospholipase A2 (phosphatidate, n-C12:0) (periplasm) (EC 3.1.1.4), encoded by pldA [b3821]. MetaNetX MNXR102989.
- 1-dodecanoyl-sn-glycerol 3-phosphate + H2O -> Dodecanoate (n-C12:0) + Glycerol 3-phosphate + H+ in the periplasm. Lysophospholipase L1 (2-acylglycerophosphotidate, n-C12:0) (periplasm) (EC 3.1.1.5), encoded by tesA [b0494]. MetaNetX MNXR101141.
- H2O + 1,2-didodecanoyl-sn-glycerol 3-phosphate -> 2-dodecanoyl-sn-glycerol 3-phosphate + Dodecanoate (n-C12:0) in the periplasm. Phospholipase A1 (phosphatidate, n-C12:0) (periplasm) (EC 3.1.1.32), encoded by pldA [b3821]. MetaNetX MNXR102967.
- H2O + Phosphatidylglycerol (didodecanoyl, n-C12:0) -> 2-Acyl-sn-glycero-3-phosphoglycerol (n-C12:0) + Dodecanoate (n-C12:0) + H+ in the periplasm. Phospholipase A1 (phosphatidylglycerol, n-C12:0) (periplasm), encoded by pldA [b3821]. MetaNetX MNXR102981.
- H2O + Phosphatidylglycerol (didodecanoyl, n-C12:0) -> 1-Acyl-sn-glycero-3-phosphoglycerol (n-C12:0) + Dodecanoate (n-C12:0) + H+ in the periplasm. Phospholipase A2 (phosphatidylglycerol, n-C12:0) (periplasm), encoded by pldA [b3821]. MetaNetX MNXR103003.
- 1-Acyl-sn-glycero-3-phosphoglycerol (n-C12:0) + H2O -> Dodecanoate (n-C12:0) + Glycerophosphoglycerol + H+ in the periplasm. Lysophospholipase L1 (2-acylglycerophosphoglycerol, n-C12:0) (periplasm), encoded by tesA [b0494]. MetaNetX MNXR101155.
- Glycerophosphoglycerol + H2O -> Glycerol 3-phosphate + Glycerol + H+ in the periplasm. Glycerophosphodiester phosphodiesterase (Glycerophosphoglycerol) (EC 3.1.4.46), encoded by glpQ [b2239]. MetaNetX MNXR100413.
- 2 Phosphatidylglycerol (ditetradecanoyl, n-C14:0) <-> Cardiolipin (tetratetradecanoyl, n-C14:0) + Glycerol in the periplasm. Cardiolipin synthase (periplasmic, n-C14:0), encoded by clsA [b1249] or clsB [b0789]. MetaNetX MNXR96782.
- Cardiolipin (tetratetradecanoyl, n-C14:0) + H2O -> H+ + 1,2-ditetradecanoyl-sn-glycerol 3-phosphate + Phosphatidylglycerol (ditetradecanoyl, n-C14:0) in the periplasm. Cardiolipin hydrolase (periplasm, n-C14:0), no gene assigned. MetaNetX MNXR96775.
- H2O + 1,2-ditetradecanoyl-sn-glycerol 3-phosphate -> 1,2-Diacyl-sn-glycerol (ditetradecanoyl, n-C14:0) + Phosphate in the periplasm. Phosphatidate phosphatase (periplasmic, n-C14:0), encoded by pgpB [b1278]. MetaNetX MNXR102348.
- H2O + 1,2-ditetradecanoyl-sn-glycerol 3-phosphate -> 1-tetradecanoyl-sn-glycerol 3-phosphate + H+ + Tetradecanoate (n-C14:0) in the periplasm. Phospholipase A2 (phosphatidate, n-C14:0) (periplasm) (EC 3.1.1.4), encoded by pldA [b3821]. MetaNetX MNXR102990.
- 1-tetradecanoyl-sn-glycerol 3-phosphate + H2O -> Glycerol 3-phosphate + H+ + Tetradecanoate (n-C14:0) in the periplasm. Lysophospholipase L1 (2-acylglycerophosphotidate, n-C14:0) (periplasm) (EC 3.1.1.5), encoded by tesA [b0494]. MetaNetX MNXR101142.
- H2O + 1,2-ditetradecanoyl-sn-glycerol 3-phosphate -> 2-tetradecanoyl-sn-glycerol 3-phosphate + Tetradecanoate (n-C14:0) in the periplasm. Phospholipase A1 (phosphatidate, n-C14:0) (periplasm) (EC 3.1.1.32), encoded by pldA [b3821]. MetaNetX MNXR102968.
- H2O + Phosphatidylglycerol (ditetradecanoyl, n-C14:0) -> 2-Acyl-sn-glycero-3-phosphoglycerol (n-C14:0) + H+ + Tetradecanoate (n-C14:0) in the periplasm. Phospholipase A1 (phosphatidylglycerol, n-C14:0) (periplasm), encoded by pldA [b3821]. MetaNetX MNXR102982.
- H2O + Phosphatidylglycerol (ditetradecanoyl, n-C14:0) -> 1-Acyl-sn-glycero-3-phosphoglycerol (n-C14:0) + H+ + Tetradecanoate (n-C14:0) in the periplasm. Phospholipase A2 (phosphatidylglycerol, n-C14:0) (periplasm), encoded by pldA [b3821]. MetaNetX MNXR103004.
- 1-Acyl-sn-glycero-3-phosphoglycerol (n-C14:0) + H2O -> Glycerophosphoglycerol + H+ + Tetradecanoate (n-C14:0) in the periplasm. Lysophospholipase L1 (2-acylglycerophosphoglycerol, n-C14:0) (periplasm), encoded by tesA [b0494]. MetaNetX MNXR101156.
- 2 Phosphatidylglycerol (ditetradec-7-enoyl, n-C14:1) <-> Cardiolipin (tetratetradec-7-enoyl, n-C14:1) + Glycerol in the periplasm. Cardiolipin synthase (periplasmic, n-C14:1), encoded by clsB [b0789] or clsA [b1249]. MetaNetX MNXR96783.
- Cardiolipin (tetratetradec-7-enoyl, n-C14:1) + H2O -> H+ + 1,2-ditetradec-7-enoyl-sn-glycerol 3-phosphate + Phosphatidylglycerol (ditetradec-7-enoyl, n-C14:1) in the periplasm. Cardiolipin hydrolase (periplasm, n-C14:1), no gene assigned. MetaNetX MNXR96776.
- H2O + 1,2-ditetradec-7-enoyl-sn-glycerol 3-phosphate -> 1,2-Diacyl-sn-glycerol (ditetradec-7-enoyl, n-C14:1) + Phosphate in the periplasm. Phosphatidate phosphatase (periplasmic, n-C14:1), encoded by pgpB [b1278]. MetaNetX MNXR102349.
- H2O + 1,2-ditetradec-7-enoyl-sn-glycerol 3-phosphate -> 1-tetradec-7-enoyl-sn-glycerol 3-phosphate + H+ + Tetradecenoate (n-C14:1) in the periplasm. Phospholipase A2 (phosphatidate, n-C14:1) (periplasm) (EC 3.1.1.4), encoded by pldA [b3821]. MetaNetX MNXR102991.
- 1-tetradec-7-enoyl-sn-glycerol 3-phosphate + H2O -> Glycerol 3-phosphate + H+ + Tetradecenoate (n-C14:1) in the periplasm. Lysophospholipase L1 (2-acylglycerophosphotidate, n-C14:1) (periplasm) (EC 3.1.1.5), encoded by tesA [b0494]. MetaNetX MNXR101143.
- H2O + 1,2-ditetradec-7-enoyl-sn-glycerol 3-phosphate -> 2-tetradec-7-enoyl-sn-glycerol 3-phosphate + Tetradecenoate (n-C14:1) in the periplasm. Phospholipase A1 (phosphatidate, n-C14:1) (periplasm) (EC 3.1.1.32), encoded by pldA [b3821]. MetaNetX MNXR102969.
- H2O + Phosphatidylglycerol (ditetradec-7-enoyl, n-C14:1) -> 2-Acyl-sn-glycero-3-phosphoglycerol (n-C14:1) + H+ + Tetradecenoate (n-C14:1) in the periplasm. Phospholipase A1 (phosphatidylglycerol, n-C14:1) (periplasm), encoded by pldA [b3821]. MetaNetX MNXR102983.
- H2O + Phosphatidylglycerol (ditetradec-7-enoyl, n-C14:1) -> 1-Acyl-sn-glycero-3-phosphoglycerol (n-C14:1) + H+ + Tetradecenoate (n-C14:1) in the periplasm. Phospholipase A2 (phosphatidylglycerol, n-C14:1) (periplasm), encoded by pldA [b3821]. MetaNetX MNXR103005.
- 1-Acyl-sn-glycero-3-phosphoglycerol (n-C14:1) + H2O -> Glycerophosphoglycerol + H+ + Tetradecenoate (n-C14:1) in the periplasm. Lysophospholipase L1 (2-acylglycerophosphoglycerol, n-C14:1) (periplasm), encoded by tesA [b0494]. MetaNetX MNXR101157.
- 2 Phosphatidylglycerol (dihexadecanoyl, n-C16:0) <-> Cardiolipin (tetrahexadecanoyl, n-C16:0) + Glycerol in the periplasm. Cardiolipin synthase (periplasmic, n-C16:0), encoded by clsB [b0789] or clsA [b1249]. MetaNetX MNXR96784.
- Cardiolipin (tetrahexadecanoyl, n-C16:0) + H2O -> H+ + 1,2-dihexadecanoyl-sn-glycerol 3-phosphate + Phosphatidylglycerol (dihexadecanoyl, n-C16:0) in the periplasm. Cardiolipin hydrolase (periplasm, n-C16:0), no gene assigned. MetaNetX MNXR96777.
- H2O + 1,2-dihexadecanoyl-sn-glycerol 3-phosphate -> 1,2-Diacyl-sn-glycerol (dihexadecanoyl, n-C16:0) + Phosphate in the periplasm. Phosphatidate phosphatase (periplasmic, n-C16:0) (EC 3.1.3.4), encoded by pgpB [b1278]. MetaNetX MNXR102350.
- H2O + 1,2-dihexadecanoyl-sn-glycerol 3-phosphate -> 1-hexadecanoyl-sn-glycerol 3-phosphate + H+ + Hexadecanoate (n-C16:0) in the periplasm. Phospholipase A2 (phosphatidate, n-C16:0) (periplasm) (EC 3.1.1.4), encoded by pldA [b3821]. MetaNetX MNXR102992.
- 1-hexadecanoyl-sn-glycerol 3-phosphate + H2O -> Glycerol 3-phosphate + H+ + Hexadecanoate (n-C16:0) in the periplasm. Lysophospholipase L1 (2-acylglycerophosphotidate, n-C16:0) (periplasm) (EC 3.1.1.5), encoded by tesA [b0494]. MetaNetX MNXR101144.
- H2O + 1,2-dihexadecanoyl-sn-glycerol 3-phosphate -> 2-hexadecanoyl-sn-glycerol 3-phosphate + Hexadecanoate (n-C16:0) in the periplasm. Phospholipase A1 (phosphatidate, n-C16:0) (periplasm) (EC 3.1.1.32), encoded by pldA [b3821]. MetaNetX MNXR102970.
- Applipoprotein + Phosphatidylglycerol (dihexadecanoyl, n-C16:0) -> 2-Acyl-sn-glycero-3-phosphoglycerol (n-C16:0) + Lipoprotein in the periplasm. Apolipoprotein N-acyltransferase (phosphatidylglycerol, periplasm), encoded by lnt [b0657] and lpp [b1677]. MetaNetX MNXR95784.
- H2O + Phosphatidylglycerol (dihexadecanoyl, n-C16:0) -> 2-Acyl-sn-glycero-3-phosphoglycerol (n-C16:0) + H+ + Hexadecanoate (n-C16:0) in the periplasm. Phospholipase A1 (phosphatidylglycerol, n-C16:0) (periplasm), encoded by pldA [b3821]. MetaNetX MNXR102984.
- H2O + Phosphatidylglycerol (dihexadecanoyl, n-C16:0) -> 1-Acyl-sn-glycero-3-phosphoglycerol (n-C16:0) + H+ + Hexadecanoate (n-C16:0) in the periplasm. Phospholipase A2 (phosphatidylglycerol, n-C16:0) (periplasm), encoded by pldA [b3821]. MetaNetX MNXR103006.
- 1-Acyl-sn-glycero-3-phosphoglycerol (n-C16:0) + H2O -> Glycerophosphoglycerol + H+ + Hexadecanoate (n-C16:0) in the periplasm. Lysophospholipase L1 (2-acylglycerophosphoglycerol, n-C16:0) (periplasm), encoded by tesA [b0494]. MetaNetX MNXR101158.
- 2 Phosphatidylglycerol (dihexadec-9-enoyl, n-C16:1) <-> Cardiolipin (tetrahexadec-9-enoyl, n-C16:1) + Glycerol in the periplasm. Cardiolipin synthase (periplasmic, n-C16:1), encoded by clsA [b1249] or clsB [b0789]. MetaNetX MNXR96786.
- Cardiolipin (tetrahexadec-9-enoyl, n-C16:1) + H2O -> H+ + 1,2-dihexadec-9-enoyl-sn-glycerol 3-phosphate + Phosphatidylglycerol (dihexadec-9-enoyl, n-C16:1) in the periplasm. Cardiolipin hydrolase (periplasm, n-C16:1), no gene assigned. MetaNetX MNXR96778.
- H2O + 1,2-dihexadec-9-enoyl-sn-glycerol 3-phosphate -> 1,2-Diacyl-sn-glycerol (dihexadec-9-enoyl, n-C16:1) + Phosphate in the periplasm. Phosphatidate phosphatase (periplasmic, n-C16:1), encoded by pgpB [b1278]. MetaNetX MNXR102353.
- H2O + 1,2-dihexadec-9-enoyl-sn-glycerol 3-phosphate -> 1-hexadec-9-enoyl-sn-glycerol 3-phosphate + H+ + Hexadecenoate (n-C16:1) in the periplasm. Phospholipase A2 (phosphatidate, n-C16:1) (periplasm), encoded by pldA [b3821]. MetaNetX MNXR102993.
- 1-hexadec-9-enoyl-sn-glycerol 3-phosphate + H2O -> Glycerol 3-phosphate + H+ + Hexadecenoate (n-C16:1) in the periplasm. Lysophospholipase L1 (2-acylglycerophosphotidate, n-C16:1) (periplasm), encoded by tesA [b0494]. MetaNetX MNXR101145.
- H2O + 1,2-dihexadec-9-enoyl-sn-glycerol 3-phosphate -> 2-hexadec-9-enoyl-sn-glycerol 3-phosphate + Hexadecenoate (n-C16:1) in the periplasm. Phospholipase A1 (phosphatidate, n-C16:1) (periplasm), encoded by pldA [b3821]. MetaNetX MNXR102971.
- H2O + Phosphatidylglycerol (dihexadec-9-enoyl, n-C16:1) -> 2-Acyl-sn-glycero-3-phosphoglycerol (n-C16:1) + H+ + Hexadecenoate (n-C16:1) in the periplasm. Phospholipase A1 (phosphatidylglycerol, n-C16:1) (periplasm), encoded by pldA [b3821]. MetaNetX MNXR102985.
- H2O + Phosphatidylglycerol (dihexadec-9-enoyl, n-C16:1) -> 1-Acyl-sn-glycero-3-phosphoglycerol (n-C16:1) + H+ + Hexadecenoate (n-C16:1) in the periplasm. Phospholipase A2 (phosphatidylglycerol, n-C16:1) (periplasm), encoded by pldA [b3821]. MetaNetX MNXR103007.
- 1-Acyl-sn-glycero-3-phosphoglycerol (n-C16:1) + H2O -> Glycerophosphoglycerol + H+ + Hexadecenoate (n-C16:1) in the periplasm. Lysophospholipase L1 (2-acylglycerophosphoglycerol, n-C16:1) (periplasm), encoded by tesA [b0494]. MetaNetX MNXR101159.
- 2 Phosphatidylglycerol (dioctadecanoyl, n-C18:0) <-> Cardiolipin (tetraoctadecanoyl, n-C18:0) + Glycerol in the periplasm. Cardiolipin synthase (periplasmic, n-C18:0), encoded by clsB [b0789] or clsA [b1249]. MetaNetX MNXR96787.
- Cardiolipin (tetraoctadecanoyl, n-C18:0) + H2O -> H+ + 1,2-dioctadecanoyl-sn-glycerol 3-phosphate + Phosphatidylglycerol (dioctadecanoyl, n-C18:0) in the periplasm. Cardiolipin hydrolase (periplasm, n-C18:0), no gene assigned. MetaNetX MNXR96779.
- H2O + 1,2-dioctadecanoyl-sn-glycerol 3-phosphate -> 1,2-Diacyl-sn-glycerol (dioctadecanoyl, n-C18:0) + Phosphate in the periplasm. Phosphatidate phosphatase (periplasmic, n-C18:0), encoded by pgpB [b1278]. MetaNetX MNXR102354.
- H2O + 1,2-dioctadecanoyl-sn-glycerol 3-phosphate -> 1-octadecanoyl-sn-glycerol 3-phosphate + H+ + Octadecanoate (n-C18:0) in the periplasm. Phospholipase A2 (phosphatidate, n-C18:0) (periplasm) (EC 3.1.1.4), encoded by pldA [b3821]. MetaNetX MNXR102994.
- 1-octadecanoyl-sn-glycerol 3-phosphate + H2O -> Glycerol 3-phosphate + H+ + Octadecanoate (n-C18:0) in the periplasm. Lysophospholipase L1 (2-acylglycerophosphotidate, n-C18:0) (periplasm) (EC 3.1.1.5), encoded by tesA [b0494]. MetaNetX MNXR101146.
- H2O + 1,2-dioctadecanoyl-sn-glycerol 3-phosphate -> 2-octadecanoyl-sn-glycerol 3-phosphate + Octadecanoate (n-C18:0) in the periplasm. Phospholipase A1 (phosphatidate, n-C18:0) (periplasm) (EC 3.1.1.32), encoded by pldA [b3821]. MetaNetX MNXR102972.
- H2O + Phosphatidylglycerol (dioctadecanoyl, n-C18:0) -> 2-Acyl-sn-glycero-3-phosphoglycerol (n-C18:0) + H+ + Octadecanoate (n-C18:0) in the periplasm. Phospholipase A1 (phosphatidylglycerol, n-C18:0) (periplasm), encoded by pldA [b3821]. MetaNetX MNXR102986.
- H2O + Phosphatidylglycerol (dioctadecanoyl, n-C18:0) -> 1-Acyl-sn-glycero-3-phosphoglycerol (n-C18:0) + H+ + Octadecanoate (n-C18:0) in the periplasm. Phospholipase A2 (phosphatidylglycerol, n-C18:0) (periplasm), encoded by pldA [b3821]. MetaNetX MNXR103008.
- 1-Acyl-sn-glycero-3-phosphoglycerol (n-C18:0) + H2O -> Glycerophosphoglycerol + H+ + Octadecanoate (n-C18:0) in the periplasm. Lysophospholipase L1 (2-acylglycerophosphoglycerol, n-C18:0) (periplasm), encoded by tesA [b0494]. MetaNetX MNXR101160.
- 2 Phosphatidylglycerol (dioctadec-11-enoyl, n-C18:1) <-> Cardiolipin (tetraoctadec-11-enoyl, n-C18:1) + Glycerol in the periplasm. Cardiolipin synthase (periplasmic, n-C18:1), encoded by clsB [b0789] or clsA [b1249]. MetaNetX MNXR96788.
- Cardiolipin (tetraoctadec-11-enoyl, n-C18:1) + H2O -> H+ + 1,2-dioctadec-11-enoyl-sn-glycerol 3-phosphate + Phosphatidylglycerol (dioctadec-11-enoyl, n-C18:1) in the periplasm. Cardiolipin hydrolase (periplasm, n-C18:1), no gene assigned. MetaNetX MNXR96780.
- H2O + 1,2-dioctadec-11-enoyl-sn-glycerol 3-phosphate -> 1,2-Diacyl-sn-glycerol (dioctadec-11-enoyl, n-C18:1) + Phosphate in the periplasm. Phosphatidate phosphatase (periplasmic, n-C18:1), encoded by pgpB [b1278]. MetaNetX MNXR102356.
- H2O + 1,2-dioctadec-11-enoyl-sn-glycerol 3-phosphate -> 1-octadec-11-enoyl-sn-glycerol 3-phosphate + H+ + Octadecenoate (n-C18:1) in the periplasm. Phospholipase A2 (phosphatidate, n-C18:1) (periplasm), encoded by pldA [b3821]. MetaNetX MNXR102995.
- 1-octadec-11-enoyl-sn-glycerol 3-phosphate + H2O -> Glycerol 3-phosphate + H+ + Octadecenoate (n-C18:1) in the periplasm. Lysophospholipase L1 (2-acylglycerophosphotidate, n-C18:1) (periplasm), encoded by tesA [b0494]. MetaNetX MNXR101147.
- H2O + 1,2-dioctadec-11-enoyl-sn-glycerol 3-phosphate -> 2-octadec-11-enoyl-sn-glycerol 3-phosphate + Octadecenoate (n-C18:1) in the periplasm. Phospholipase A1 (phosphatidate, n-C18:1) (periplasm), encoded by pldA [b3821]. MetaNetX MNXR102973.
- H2O + Phosphatidylglycerol (dioctadec-11-enoyl, n-C18:1) -> 2-Acyl-sn-glycero-3-phosphoglycerol (n-C18:1) + H+ + Octadecenoate (n-C18:1) in the periplasm. Phospholipase A1 (phosphatidylglycerol, n-C18:1) (periplasm), encoded by pldA [b3821]. MetaNetX MNXR102987.
- H2O + Phosphatidylglycerol (dioctadec-11-enoyl, n-C18:1) -> 1-Acyl-sn-glycero-3-phosphoglycerol (n-C18:1) + H+ + Octadecenoate (n-C18:1) in the periplasm. Phospholipase A2 (phosphatidylglycerol, n-C18:1) (periplasm), encoded by pldA [b3821]. MetaNetX MNXR103009.
- 1-Acyl-sn-glycero-3-phosphoglycerol (n-C18:1) + H2O -> Glycerophosphoglycerol + H+ + Octadecenoate (n-C18:1) in the periplasm. Lysophospholipase L1 (2-acylglycerophosphoglycerol, n-C18:1) (periplasm), encoded by tesA [b0494]. MetaNetX MNXR101161.
- H2O + Phosphatidylglycerophosphate (ditetradecanoyl, n-C14:0) -> Phosphatidylglycerol (ditetradecanoyl, n-C14:0) + Phosphate in the periplasm. Phosphatidylglycerol phosphate phosphatase (periplasm, n-C14:0), encoded by pgpA [b0418] or pgpB [b1278]. MetaNetX MNXR102561.
- H2O + Phosphatidylglycerophosphate (ditetradec-7-enoyl, n-C14:1) -> Phosphatidylglycerol (ditetradec-7-enoyl, n-C14:1) + Phosphate in the periplasm. Phosphatidylglycerol phosphate phosphatase (periplasm, n-C14:1), encoded by pgpA [b0418] or pgpB [b1278]. MetaNetX MNXR102562.
- H2O + Phosphatidylglycerophosphate (dihexadecanoyl, n-C16:0) -> Phosphatidylglycerol (dihexadecanoyl, n-C16:0) + Phosphate in the periplasm. Phosphatidylglycerol phosphate phosphatase (periplasm, n-C16:0) (EC 3.1.3.27), encoded by pgpA [b0418] or pgpB [b1278]. MetaNetX MNXR102563.
- H2O + Phosphatidylglycerophosphate (dihexadec-9-enoyl, n-C16:1) -> Phosphatidylglycerol (dihexadec-9-enoyl, n-C16:1) + Phosphate in the periplasm. Phosphatidylglycerol phosphate phosphatase (periplasm, n-C16:1) (EC 3.1.3.27), encoded by pgpA [b0418] or pgpB [b1278]. MetaNetX MNXR102565.
- H2O + Phosphatidylglycerophosphate (dioctadecanoyl, n-C18:0) -> Phosphatidylglycerol (dioctadecanoyl, n-C18:0) + Phosphate in the periplasm. Phosphatidylglycerol phosphate phosphatase (periplasm, n-C18:0) (EC 3.1.3.27), encoded by pgpA [b0418] or pgpB [b1278]. MetaNetX MNXR102566.
- H2O + Phosphatidylglycerophosphate (dioctadec-11-enoyl, n-C18:1) -> Phosphatidylglycerol (dioctadec-11-enoyl, n-C18:1) + Phosphate in the periplasm. Phosphatidylglycerol phosphate phosphatase (periplasm, n-C18:1) (EC 3.1.3.27), encoded by pgpA [b0418] or pgpB [b1278]. MetaNetX MNXR102567.
- H2O + Phosphatidylethanolamine (didodecanoyl, n-C12:0) -> 1-Acyl-sn-glycero-3-phosphoethanolamine (n-C12:0) + Dodecanoate (n-C12:0) + H+ in the periplasm. Phospholipase A2 (phosphatidylethanolamine, n-C12:0) (periplasm), encoded by pldA [b3821]. MetaNetX MNXR102996.
- 1-Acyl-sn-glycero-3-phosphoethanolamine (n-C12:0) + H2O -> Dodecanoate (n-C12:0) + Sn-Glycero-3-phosphoethanolamine + H+ in the periplasm. Lysophospholipase L1 (2-acylglycerophosphoethanolamine, n-C12:0) (periplasm), encoded by tesA [b0494]. MetaNetX MNXR101148.
- Sn-Glycero-3-phosphoethanolamine + H2O -> Ethanolamine + Glycerol 3-phosphate + H+ in the periplasm. Glycerophosphodiester phosphodiesterase (Glycerophosphoethanolamine) (EC 3.1.4.46, 3.1.4.2), encoded by glpQ [b2239]. Rhea 29320, 29322; KEGG R01470; MetaNetX MNXR100411.
- H2O + Phosphatidylethanolamine (ditetradecanoyl, n-C14:0) -> 1-Acyl-sn-glycero-3-phosphoethanolamine (n-C14:0) + H+ + Tetradecanoate (n-C14:0) in the periplasm. Phospholipase A2 (phosphatidylethanolamine, n-C14:0) (periplasm), encoded by pldA [b3821]. MetaNetX MNXR102997.
- 1-Acyl-sn-glycero-3-phosphoethanolamine (n-C14:0) + H2O -> Sn-Glycero-3-phosphoethanolamine + H+ + Tetradecanoate (n-C14:0) in the periplasm. Lysophospholipase L1 (2-acylglycerophosphoethanolamine, n-C14:0) (periplasm), encoded by tesA [b0494]. MetaNetX MNXR101149.
- H2O + Phosphatidylethanolamine (ditetradec-7-enoyl, n-C14:1) -> 1-Acyl-sn-glycero-3-phosphoethanolamine (n-C14:1) + H+ + Tetradecenoate (n-C14:1) in the periplasm. Phospholipase A2 (phosphatidylethanolamine, n-C14:1) (periplasm), encoded by pldA [b3821]. MetaNetX MNXR102998.
- 1-Acyl-sn-glycero-3-phosphoethanolamine (n-C14:1) + H2O -> Sn-Glycero-3-phosphoethanolamine + H+ + Tetradecenoate (n-C14:1) in the periplasm. Lysophospholipase L1 (2-acylglycerophosphoethanolamine, n-C14:1) (periplasm), encoded by tesA [b0494]. MetaNetX MNXR101150.
- H2O + Phosphatidylethanolamine (dihexadecanoyl, n-C16:0) -> 1-Acyl-sn-glycero-3-phosphoethanolamine (n-C16:0) + H+ + Hexadecanoate (n-C16:0) in the periplasm. Phospholipase A2 (phosphatidylethanolamine, n-C16:0) (periplasm), encoded by pldA [b3821]. MetaNetX MNXR102999.
- 1-Acyl-sn-glycero-3-phosphoethanolamine (n-C16:0) + H2O -> Sn-Glycero-3-phosphoethanolamine + H+ + Hexadecanoate (n-C16:0) in the periplasm. Lysophospholipase L1 (2-acylglycerophosphoethanolamine, n-C16:0) (periplasm), encoded by tesA [b0494]. Rhea 40891, 40893; MetaNetX MNXR101151.
- H2O + Phosphatidylethanolamine (dihexadec-9enoyl, n-C16:1) -> 1-Acyl-sn-glycero-3-phosphoethanolamine (n-C16:1) + H+ + Hexadecenoate (n-C16:1) in the periplasm. Phospholipase A2 (phosphatidylethanolamine, n-C16:1) (periplasm), encoded by pldA [b3821]. MetaNetX MNXR103000.
- 1-Acyl-sn-glycero-3-phosphoethanolamine (n-C16:1) + H2O -> Sn-Glycero-3-phosphoethanolamine + H+ + Hexadecenoate (n-C16:1) in the periplasm. Lysophospholipase L1 (2-acylglycerophosphoethanolamine, n-C16:1) (periplasm), encoded by tesA [b0494]. MetaNetX MNXR101152.
- H2O + Phosphatidylethanolamine (dioctadecanoyl, n-C18:0) -> 1-Acyl-sn-glycero-3-phosphoethanolamine (n-C18:0) + H+ + Octadecanoate (n-C18:0) in the periplasm. Phospholipase A2 (phosphatidylethanolamine, n-C18:0) (periplasm), encoded by pldA [b3821]. MetaNetX MNXR143296.
- 1-Acyl-sn-glycero-3-phosphoethanolamine (n-C18:0) + H2O -> Sn-Glycero-3-phosphoethanolamine + H+ + Octadecanoate (n-C18:0) in the periplasm. Lysophospholipase L1 (2-acylglycerophosphoethanolamine, n-C18:0) (periplasm), encoded by tesA [b0494]. MetaNetX MNXR143196.
- H2O + Phosphatidylethanolamine (dioctadec-11-enoyl, n-C18:1) -> 1-Acyl-sn-glycero-3-phosphoethanolamine (n-C18:1) + H+ + Octadecenoate (n-C18:1) in the periplasm. Phospholipase A2 (phosphatidylethanolamine, n-C18:1) (periplasm), encoded by pldA [b3821]. MetaNetX MNXR103002.
- 1-Acyl-sn-glycero-3-phosphoethanolamine (n-C18:1) + H2O -> Sn-Glycero-3-phosphoethanolamine + H+ + Octadecenoate (n-C18:1) in the periplasm. Lysophospholipase L1 (2-acylglycerophosphoethanolamine, n-C18:1) (periplasm), encoded by tesA [b0494]. MetaNetX MNXR101154.
- H2O + Phosphatidylethanolamine (didodecanoyl, n-C12:0) -> 2-Acyl-sn-glycero-3-phosphoethanolamine (n-C12:0) + Dodecanoate (n-C12:0) + H+ in the periplasm. Phospholipase A1 (phosphatidylethanolamine, n-C12:0) (periplasm), encoded by pldA [b3821]. MetaNetX MNXR102974.
- H2O + Phosphatidylethanolamine (ditetradecanoyl, n-C14:0) -> 2-Acyl-sn-glycero-3-phosphoethanolamine (n-C14:0) + H+ + Tetradecanoate (n-C14:0) in the periplasm. Phospholipase A1 (phosphatidylethanolamine, n-C14:0) (periplasm), encoded by pldA [b3821]. MetaNetX MNXR102975.
- H2O + Phosphatidylethanolamine (ditetradec-7-enoyl, n-C14:1) -> 2-Acyl-sn-glycero-3-phosphoethanolamine (n-C14:1) + H+ + Tetradecenoate (n-C14:1) in the periplasm. Phospholipase A1 (phosphatidylethanolamine, n-C14:1) (periplasm), encoded by pldA [b3821]. MetaNetX MNXR102976.
- H2O + Phosphatidylethanolamine (dihexadecanoyl, n-C16:0) -> 2-Acyl-sn-glycero-3-phosphoethanolamine (n-C16:0) + H+ + Hexadecanoate (n-C16:0) in the periplasm. Phospholipase A1 (phosphatidylethanolamine, n-C16:0) (periplasm) (EC 3.1.1.32), encoded by pldA [b3821]. MetaNetX MNXR102977.
- H2O + Phosphatidylethanolamine (dihexadec-9enoyl, n-C16:1) -> 2-Acyl-sn-glycero-3-phosphoethanolamine (n-C16:1) + H+ + Hexadecenoate (n-C16:1) in the periplasm. Phospholipase A1 (phosphatidylethanolamine, n-C16:1) (periplasm), encoded by pldA [b3821]. MetaNetX MNXR102978.
- H2O + Phosphatidylethanolamine (dioctadecanoyl, n-C18:0) -> 2-Acyl-sn-glycero-3-phosphoethanolamine (n-C18:0) + H+ + Octadecanoate (n-C18:0) in the periplasm. Phospholipase A1 (phosphatidylethanolamine, n-C18:0) (periplasm) (EC 3.1.1.32), encoded by pldA [b3821]. MetaNetX MNXR102979.